Xylan Metabolism in an organism or community that the file does not name
Subsystem of 262_or_mb1_mdr_rdr_dp_mb2_lib_bz_fix (JorgeAEP/JorgeEspejel_MasterThesis), a genome-scale metabolic model of an organism or community that the file does not name. It holds 4 reactions and 2 genes.
The model file names no subsystems; reactions are grouped by the subsystem or pathway that their identifiers have in BiGG, VMH, KEGG or MetaCyc, so a group may be only a fragment of its pathway.

reaction | equation | compartment | EC | gene rule | PMID
GLCURS1: Alpha-glucuronidase, de-branching xylan | H2O + Xylan (4 backbone units, 1 glcur side chain) ⇌ D-Glucuronate + Xylotetraose | cytosol | - | HEJEAJ_01439 | -
XYLOS1: Exo-xylosidase | 3 H2O + Xylotetraose ⇌ 4 D-Xylose | cytosol | - | HEJEAJ_01442 | -
XYLOS2: Exo-xylosidase | 2 H2O + Xylotriose ⇌ 3 D-Xylose | cytosol | - | HEJEAJ_01442 | -
XYLOS3: Exo-xylosidase | H2O + Xylobiose ⇌ 2 D-Xylose | cytosol | - | HEJEAJ_01442 | -